Purine metabolism in Lactiplantibacillus plantarum
Subsystem of Lactobacillus plantarum strain Nizo2814 (Tjmoutinho/Lactobacillus), a genome-scale metabolic model of Lactiplantibacillus plantarum. It holds 46 reactions and 43 genes.
The model file names no subsystems; reactions are grouped by the subsystem or pathway that their identifiers have in BiGG, VMH, KEGG or MetaCyc, so a group may be only a fragment of its pathway.

1. ATP phosphohydrolase (protein-secreting), EC 3.6.1.15, 3.6.1.3, 3.6.1.5
   H2O + ATP → ADP + Phosphate + H+  (cytosol)
   Genes: 1590_._216_._peg_._2903 or 1590_._216_._peg_._318

2. ATP:adenylylsulfate 3'-phosphotransferase, EC 2.7.1.25
   ATP + APS ⇌ ADP + 3-phosphoadenylylsulfate + H+  (cytosol)
   Genes: 1590_._216_._peg_._2640

3. guanosine-3',5'-bis(diphosphate) 3'-diphosphohydrolase, EC 3.1.7.2
   H2O + Guanosine 3',5'-bis(diphosphate) → PPi + GDP  (cytosol)
   Genes: 1590_._216_._peg_._119

4. ATP:AMP phosphotransferase, EC 2.7.4.3
   ATP + AMP + H+ ⇌ 2 ADP  (cytosol)
   Genes: 1590_._216_._peg_._1698

5. 2'-Deoxyguanosine 5'-triphosphate:oxydized-thioredoxin 2'-oxidoreductase, EC 1.17.4.2
   GTP + trdrd → H2O + dGTP + trdox  (cytosol)
   Genes: 1590_._216_._peg_._542

6. ATP:dGDP phosphotransferase, EC 2.7.4.6
   ATP + dGDP ⇌ ADP + dGTP  (cytosol)
   Genes: 1590_._216_._peg_._1811

7. ATP:deoxyguanosine 5'-phosphotransferase, EC 2.7.1.113
   ATP + Deoxyguanosine ⇌ ADP + H+ + dGMP  (cytosol)
   Genes: ((1590_._216_._peg_._2131 or 1590_._216_._peg_._2682) and (1590_._216_._peg_._2131 or 1590_._216_._peg_._2682)) or (1590_._216_._peg_._2131 or 1590_._216_._peg_._2682)

8. ATP:(d)GMP phosphotransferase, EC 2.7.4.12, 2.7.4.8
   ATP + H+ + dGMP ⇌ ADP + dGDP  (cytosol)
   Genes: 1590_._216_._peg_._746 or 1590_._216_._peg_._746

9. Adenosine ribohydrolase, EC 3.2.2.1, 3.2.2.7, 3.2.2.8
   H2O + Adenosine ⇌ D-Ribose + Adenine  (cytosol)
   Genes: 1590_._216_._peg_._1066

10. Xanthosine ribohydrolase, EC 3.2.2.1, 3.2.2.8
   H2O + Xanthosine ⇌ D-Ribose + XAN  (cytosol)
   Genes: 1590_._216_._peg_._1066

11. Inosine ribohydrolase, EC 3.2.2.1, 3.2.2.2, 3.2.2.8
   H2O + Inosine ⇌ D-Ribose + HYXN  (cytosol)
   Genes: 1590_._216_._peg_._1066

12. Guanosine ribohydrolase, EC 3.2.2.1, 3.2.2.8
   H2O + Guanosine ⇌ D-Ribose + Guanine  (cytosol)
   Genes: 1590_._216_._peg_._1066

13. GMP:diphosphate 5-phospho-alpha-D-ribosyltransferase, EC 2.4.2.22, 2.4.2.7, 2.4.2.8
   PRPP + Guanine → PPi + H+ + GMP  (cytosol)
   Genes: 1590_._216_._peg_._796

14. inosine-5'-phosphate:NADP+ oxidoreductase (aminating), EC 1.6.6.8, 1.7.1.7
   NADPH + 2 H+ + GMP → NADP + NH3 + IMP  (cytosol)
   Genes: 1590_._216_._peg_._1579

15. IMP:L-aspartate ligase (GDP-forming), EC 6.3.4.4
   GTP + L-Aspartate + IMP → Phosphate + GDP + 2 H+ + Adenylosuccinate  (cytosol)
   Genes: 1590_._216_._peg_._1578

16. N6-(1,2-dicarboxyethyl)AMP AMP-lyase (fumarate-forming), EC 4.3.2.2
   Adenylosuccinate ⇌ AMP + Fumarate  (cytosol)
   Genes: 1590_._216_._peg_._1577 or 1590_._216_._peg_._1577

17. 1-(5'-Phosphoribosyl)-5-amino-4-(N-succinocarboxamide)-imidazole AMP-lyase, EC 4.3.2.2
   SAICAR ⇌ H+ + Fumarate + AICAR  (cytosol)
   Genes: 1590_._216_._peg_._1577 or 1590_._216_._peg_._1577

18. 10-Formyltetrahydrofolate:5'-phosphoribosyl-5-amino-4-imidazolecarboxamide formyltransferase, EC 2.1.2.3
   10-Formyltetrahydrofolate + AICAR ⇌ Tetrahydrofolate + FAICAR  (cytosol)
   Genes: 1590_._216_._peg_._1168 and 1590_._216_._peg_._1168

19. 10-Formyltetrahydrofolate:5'-phosphoribosylglycinamide formyltransferase, EC 2.1.2.2
   10-Formyltetrahydrofolate + GAR ⇌ H+ + Tetrahydrofolate + N-Formyl-GAR  (cytosol)
   Genes: 1590_._216_._peg_._1169 or 1590_._216_._peg_._1169

20. 5'-Phosphoribosylformylglycinamide:L-glutamine amido-ligase (ADP-forming), EC 6.3.5.3
   H2O + ATP + L-Glutamine + N-Formyl-GAR → ADP + Phosphate + L-Glutamate + H+ + 5'-Phosphoribosylformylglycinamidine  (cytosol)
   Genes: 1590_._216_._peg_._1172 and 1590_._216_._peg_._1173 and 1590_._216_._peg_._1174

21. 2-(Formamido)-N1-(5-phosphoribosyl)acetamidine cyclo-ligase (ADP-forming), EC 6.3.3.1
   ATP + 5'-Phosphoribosylformylglycinamidine ⇌ ADP + Phosphate + H+ + AIR  (cytosol)
   Genes: 1590_._216_._peg_._1170 or 1590_._216_._peg_._1170

22. IMP 1,2-hydrolase (decyclizing), EC 2.1.2.3, 3.5.4.10
   H2O + IMP ⇌ FAICAR  (cytosol)
   Genes: 1590_._216_._peg_._1168 and 1590_._216_._peg_._1168

23. IMP:NAD+ oxidoreductase, EC 1.1.1.205
   H2O + NAD + IMP ⇌ NADH + H+ + XMP  (cytosol)
   Genes: 1590_._216_._peg_._580

24. ATP:GMP phosphotransferase, EC 2.7.4.8
   ATP + H+ + GMP ⇌ ADP + GDP  (cytosol)
   Genes: 1590_._216_._peg_._746 or 1590_._216_._peg_._746

25. IMP:diphosphate phospho-D-ribosyltransferase, EC 2.4.2.8
   PRPP + HYXN → PPi + H+ + IMP  (cytosol)
   Genes: 1590_._216_._peg_._796

26. XMP:pyrophosphate phosphoribosyltransferase, EC 2.4.2.22, 2.4.2.8
   PRPP + XAN → PPi + H+ + XMP  (cytosol)
   Genes: 1590_._216_._peg_._796 or 1590_._216_._peg_._3296

27. Adenine aminohydrolase, EC 3.5.4.2
   H2O + H+ + Adenine → NH3 + HYXN  (cytosol)
   Genes: 1590_._216_._peg_._2072

28. AMP:diphosphate phospho-D-ribosyltransferase, EC 2.4.2.7, 2.4.2.8
   PRPP + Adenine → PPi + AMP + H+  (cytosol)
   Genes: 1590_._216_._peg_._2094 or 1590_._216_._peg_._51

29. 5-phosphoribosylamine:diphosphate phospho-alpha-D-ribosyltransferase (glutamate-amidating), EC 2.4.2.14
   H2O + L-Glutamine + PRPP → PPi + L-Glutamate + H+ + 5-Phosphoribosylamine  (cytosol)
   Genes: 1590_._216_._peg_._1171 or 1590_._216_._peg_._3222

30. 5-Phospho-D-ribosylamine:glycine ligase (ADP-forming), EC 6.3.4.13
   ATP + Glycine + 5-Phosphoribosylamine → ADP + Phosphate + H+ + GAR  (cytosol)
   Genes: 1590_._216_._peg_._1167

31. ATP:GDP phosphotransferase, EC 2.7.4.6
   ATP + GDP ⇌ ADP + GTP  (cytosol)
   Genes: 1590_._216_._peg_._1811

32. 1-(5-Phosphoribosyl)-5-amino-4-carboxyimidazole:L-aspartate ligase (ADP-forming), EC 6.3.2.6
   ATP + L-Aspartate + 5'-Phosphoribosyl-4-carboxy-5-aminoimidazole → ADP + Phosphate + H+ + SAICAR  (cytosol)
   Genes: 1590_._216_._peg_._1175 or 1590_._216_._peg_._1170

33. ATP:IDP phosphotransferase, EC 2.7.4.6
   ATP + IDP ⇌ ADP + ITP  (cytosol)
   Genes: 1590_._216_._peg_._1811

34. ADPribose ribophosphohydrolase, EC 3.6.1.-, 3.6.1.13, 3.6.1.21
   H2O + ADPribose → AMP + 2 H+ + ribose-5-phosphate  (cytosol)
   Genes: 1590_._216_._peg_._686

35. ATP:deoxyadenosine 5'-phosphotransferase, EC 2.7.1.76
   ATP + Deoxyadenosine ⇌ ADP + H+ + dAMP  (cytosol)
   Genes: (1590_._216_._peg_._2131 or 1590_._216_._peg_._2682) and (1590_._216_._peg_._2131 or 1590_._216_._peg_._2682)

36. ATP:dAMP phosphotransferase, EC 2.7.4.11, 2.7.4.3
   ATP + H+ + dAMP ⇌ ADP + dADP  (cytosol)
   Genes: 1590_._216_._peg_._1698

37. ATP:dADP phosphotransferase, EC 2.7.4.6
   ATP + dADP ⇌ ADP + dATP  (cytosol)
   Genes: 1590_._216_._peg_._1811

38. 2'-Deoxyadenosine 5'-diphosphate:oxidized-thioredoxin 2'-oxidoreductase, EC 1.17.4.1
   ADP + trdrd → H2O + dADP + trdox  (cytosol)
   Genes: (1590_._216_._peg_._1132 or 1590_._216_._peg_._2456) and (1590_._216_._peg_._1667 or 1590_._216_._peg_._2458 or 1590_._216_._peg_._2459) and (1590_._216_._peg_._1668 or 1590_._216_._peg_._2457)

39. ATP:GTP 3'-diphosphotransferase, EC 2.7.6.5
   ATP + GTP ⇌ AMP + 2 H+ + Guanosine 5'-triphosphate,3'-diphosphate  (cytosol)
   Genes: 1590_._216_._peg_._119 or (1590_._216_._peg_._1768 or 1590_._216_._peg_._649)

40. 2',3'-Cyclic AMP 3'-nucleotidohydrolase, EC 3.1.4.16
   H2O + 2',3'-Cyclic AMP → H+ + 3'-AMP  (cytosol)
   Genes: 1590_._216_._peg_._2331

41. 2',3'-Cyclic GMP 3'-nucleotidohydrolase, EC 3.1.4.16
   H2O + 2',3'-Cyclic GMP → H+ + Gp  (cytosol)
   Genes: 1590_._216_._peg_._2331

42. ATP:adenosine 5'-phosphotransferase, EC 2.7.1.20, 2.7.1.74
   ATP + Adenosine ⇌ ADP + AMP + H+  (cytosol)
   Genes: 1590_._216_._peg_._2549

43. 2'-Deoxyguanosine 5'-diphosphate:oxidized-thioredoxin 2'-oxidoreductase, EC 1.17.4.1
   GDP + trdrd → H2O + dGDP + trdox  (cytosol)
   Genes: (1590_._216_._peg_._1132 or 1590_._216_._peg_._2456) and (1590_._216_._peg_._1667 or 1590_._216_._peg_._2458 or 1590_._216_._peg_._2459) and (1590_._216_._peg_._1668 or 1590_._216_._peg_._2457)

44. 5-Hydroxyisourate amidohydrolase, EC 3.5.2.17
   H2O + 5-Hydroxyisourate → H+ + 5-Hydroxy-2-oxo-4-ureido-2,5-dihydro-1H-imidazole-5-carboxylate  (cytosol)
   Genes: 1590_._216_._peg_._1155

45. rxn04457
   5-Hydroxy-2-oxo-4-ureido-2,5-dihydro-1H-imidazole-5-carboxylate → CO2 + (R)-Allantoin  (cytosol)

46. 2'-Deoxyadenosine 5'-triphosphate:oxydized-thioredoxin 2'-oxidoreductase, EC 1.17.4.2
   ATP + trdrd → H2O + dATP + trdox  (cytosol)
   Genes: 1590_._216_._peg_._542